# Mycolic acid biosynthesis - Campylobacter lari CCUG 22395
KEGG pathway clq00074
Organism: Campylobacter lari CCUG 22395 (Prokaryotes > Bacteria > Campylobacterota > Campylobacter)
Genes are placed on KEGG's reference pathway by orthology. The organism may not use every step.
Class: Metabolism > Lipid metabolism

Reactions
* Malonyl-CoA + Acyl-carrier protein => Malonyl-[acyl-carrier protein]. Malonyl-CoA + Acyl-carrier protein <=> CoA + Malonyl-[acyl-carrier protein] (R01626, EC 2.3.1.39). Catalysed by [acyl-carrier-protein] S-malonyltransferase: fabD (UPTC4110_0202).
* Apo-[acyl-carrier protein] => Acyl-carrier protein. CoA + Apo-[acyl-carrier protein] <=> Adenosine 3',5'-bisphosphate + Acyl-carrier protein (R01625, EC 2.7.8.7). Catalysed by holo-[acyl-carrier protein] synthase: acpS (UPTC4110_0276).

Other genes on the map
* acpP1 (UPTC4110_0292): acyl carrier protein [K02078]
